3-chlorocatechol degradation II (ortho) in an organism or community that the file does not name
Subsystem of PJ (cumbof/muODE), a genome-scale metabolic model of an organism or community that the file does not name. It holds 3 reactions and 1 gene.

1. 3-oxoadipate:NAD+ oxidoreductase, EC 1.3.1.32
   H+ + NADH + Maleylacetate => NAD + 3-Oxoadipate  (cytosol)
   Genes: CP102285_1_1276

2. 3-oxoadipate:NADP+ oxidoreductase, EC 1.3.1.32
   H+ + NADPH + Maleylacetate => NADP + 3-Oxoadipate  (cytosol)
   Genes: CP102285_1_1276

3. maleylacetate reductase, EC 1.3.1.32
   H+ + NADH + 5-Methylmaleylacetate => NAD + 2-Methyl-3-oxoadipate  (cytosol)
   Genes: CP102285_1_1276